One subsystem of Arnold2014_fum2_Cold_Loopless_tpt2 (HAHerrmann/FluxSamplingCol0Fum2), a genome-scale metabolic model of Arabidopsis thaliana: 10 reactions and 11 genes.

reaction | equation | compartment | EC | gene rule | PMID
ATP PR-transferase | ATP + 5-Phosphoribosyl 1-pyrophosphate → H+, proton + 5-Phosphoribosyl-ATP + Diphosphate, Pyrophosphate | chloroplast | 2.4.2.17 | ATP-PRT1 or ATP-PRT2 | - Closed in the default model.
Pr-ATP diphosphatase | 5-Phosphoribosyl-ATP + H2O, water → 5-Phosphoribosyl-AMP + 2 H+, proton + Diphosphate, Pyrophosphate | chloroplast | 3.6.1.31 | AT-IE | - Closed in the default model.
Pr-AMP cyclohydrolase | H2O, water + 5-Phosphoribosyl-AMP → 1-(5-Phosphoribosyl)-5-[(5-phosphoribosylamino)methylideneamino]imidazole-4-carboxamide | chloroplast | 3.5.4.19 | AT-IE | - Closed in the default model.
P-AICAR-P isomerase | 1-(5-Phosphoribosyl)-5-[(5-phosphoribosylamino)methylideneamino]imidazole-4-carboxamide → 5-[(5-phospho-1-deoxyribulos-1-ylamino)methylideneamino]-1-(5-phosphoribosyl)imidazole-4-carboxamide | chloroplast | 5.3.1.16 | APG10 | - Closed in the default model.
ImGP synthase | 5-[(5-phospho-1-deoxyribulos-1-ylamino)methylideneamino]-1-(5-phosphoribosyl)imidazole-4-carboxamide + Glutamine → Erythro-1-imidazol-4-glycerol 3-phosphate + 5-Amino-1-(5-Phospho-D-ribosyl)imidazole-4-carboxamide + Glutamate | chloroplast | 2.4.2.-, 4.1.3.- | AT-HF | - Closed in the default model.
ImGP dehydratase | Erythro-1-imidazol-4-glycerol 3-phosphate → H2O, water + Imidazole acetol-phosphate | chloroplast | 4.2.1.19 | IGPD or HISN5B | - Closed in the default model.
Hisol-P phosphatase | H2O, water + Histidinol phosphate → Orthophosphate + Histidinol | chloroplast | 3.1.3.15 | IMPL2 | - Closed in the default model.
Hisol-P dehydrogenase | Histidinol + NAD+ → 2 H+, proton + NADH + Histidinal | chloroplast | 1.1.1.23 | HDH | - Closed in the default model.
Hisal-P dehydrogenase | NAD+ + H2O, water + Histidinal → H+, proton + NADH + Histidine | chloroplast | 1.1.1.23 | HDH | - Closed in the default model.
Hisol-P transaminase | Imidazole acetol-phosphate + Glutamate → alpha-Ketoglutarate, 2-Oxoglutarate + Histidinol phosphate | chloroplast | 2.6.1.9 | HPA1 or HISN6B | - Closed in the default model.

Subsystem: histidine synthesis